De Novo Triacylglycerol Biosynthesis TG(18:4(6Z,9Z,12Z,15Z)/18:3(9Z,12Z,15Z)/20:4(8Z,11Z,14Z,17Z)) (PW140527)

Organism: Mus musculus
Category: Metabolic
Propagated by homology from PW026749

Summary
A triglyceride (TG, triacylglycerol, TAG, or triacylglyceride) is an ester derived from glycerol and three fatty acids. Triglycerides are the main constituents of body fat in humans and other animals, as well as vegetable fat. They are also present in the blood to enable the bidirectional transference of adipose fat and blood glucose from the liver, and are a major component of human skin oils. (Wikipedia) De novo biosynthesis of triglycerides is also known as the phosphatidic acid pathway, and it is mainly associated with the liver and adipose tissue. All membrane-localized enzymes are coloured dark green in the image. First, dihydroxyacetone phosphate (or glycerone phosphate) from glycolysis is used by the cytosolic enzyme glycerol-3-phosphate dehydrogenase [NAD(+)] to synthesize sn-glycerol 3-phosphate. Second, the mitochondrial outer membrane enzyme glycerol-3-phosphate acyltransferase esterifies an acyl-group to the sn-1 position of sn-glycerol 3-phosphate to form 1-acyl-sn-glycerol 3-phosphate (lysophosphatidic acid or LPA). The next three steps are localized to the endoplasmic reticulum membrane. The enzyme 1-acyl-sn-glycerol-3-phosphate acyltransferase converts LPA into phosphatidic acid (1,2-diacyl-sn-glycerol 3-phosphate) by esterifying an acyl-group to the sn-2 position of the glycerol backbone. Next, magnesium-dependent phosphatidate phosphatase catalyzes the conversion of phosphatidic acid into diacylglycerol. Last, the enzyme diacylglycerol O-acyltransferase synthesizes triacylglycerol from diacylglycerol and a fatty acyl-CoA.

Reactions among these elements
1. Dihydroxyacetone phosphate + NADH => Glycerol 3-phosphate + NAD; catalysed by Glycerol-3-phosphate dehydrogenase [NAD(+)], cytoplasmic (Gpd1)
2. Stearidonoyl-CoA + Glycerol 3-phosphate => Coenzyme A + LysoPA(18:4(6Z,9Z,12Z,15Z)/0:0); catalysed by Glycerol-3-phosphate acyltransferase (Gpam)
3. LysoPA(18:4(6Z,9Z,12Z,15Z)/0:0) + α-Linolenoyl-CoA => Coenzyme A + PA(18:4(6Z,9Z,12Z,15Z)/18:3(9Z,12Z,15Z)); catalysed by 1-Acyl-sn-glycerol-3-phosphate acyltransferase
4. PA(18:4(6Z,9Z,12Z,15Z)/18:3(9Z,12Z,15Z)) + Water => DG(18:4(6Z,9Z,12Z,15Z)/18:3(9Z,12Z,15Z)/0:0) + Phosphate; catalysed by Phosphatidate phosphatase
5. DG(18:4(6Z,9Z,12Z,15Z)/18:3(9Z,12Z,15Z)/0:0) + Eicosatetraenoyl-CoA => TG(18:4(6Z,9Z,12Z,15Z)/18:3(9Z,12Z,15Z)/20:4(8Z,11Z,14Z,17Z)) + Coenzyme A; catalysed by Diacylglycerol O-acyltransferase

Proteins
Glycerol-3-phosphate dehydrogenase [NAD(+)], cytoplasmic (Gpd1, P13707); Glycerol-3-phosphate dehydrogenase [NAD(+)], cytoplasmic (Gpd1, Q5DTS5); Glycerol-3-phosphate acyltransferase; 1-acyl-sn-glycerol-3-phosphate acyltransferase

Genes in the diagram
Gpam, Agpat1, Lpin1, Dgat1

Metabolites
Coenzyme A; DG(18:4(6Z,9Z,12Z,15Z)/18:3(9Z,12Z,15Z)/0:0); Dihydroxyacetone phosphate; Eicosatetraenoyl-CoA; Glycerol 3-phosphate; Hydrogen Ion; LysoPA(18:4(6Z,9Z,12Z,15Z)/0:0); NAD; NADH; PA(18:4(6Z,9Z,12Z,15Z)/18:3(9Z,12Z,15Z)); Phosphate; Stearidonoyl-CoA; TG(18:4(6Z,9Z,12Z,15Z)/18:3(9Z,12Z,15Z)/20:4(8Z,11Z,14Z,17Z)); Water; α-Linolenoyl-CoA